Path2Models BMID000000141335: Tetracycline biosynthesis
Organism: Lactobacillus reuteri (strain JCM 1112)
1 reaction and 4 genes.
The model assigns no subsystems; reactions are grouped by the KEGG pathway of their KEGG reaction, so a group may be only a fragment of its pathway. Arrows are two-way because the pipeline did not curate directions.

reaction | equation | compartment | EC | gene rule | PMID
Acetyl-CoA:carbon-dioxide ligase (ADP-forming) | H(+) + malonyl-CoA(5-) + ADP + phosphate ⇌ acetyl-CoA(4-) + ATP + bicarbonate | intracellular | 6.4.1.2 | LAR_0918 or LAR_0919 or LAR_0920 or LAR_0922 | -

Genes: LAR_0918, LAR_0919, LAR_0920, LAR_0922